Cardiolipin Biosynthesis CL(i-12:0/i-18:0/21:0/i-21:0) (PW480422)

Organism: Homo sapiens
Category: Metabolic

Summary:
Cardiolipin (CL) is an important component of the inner mitochondrial membrane where it constitutes about 20% of the total lipid composition. It is essential for the optimal function of numerous enzymes that are involved in mitochondrial energy metabolism (Wikipedia). Cardiolipin biosynthesis occurs mainly in the mitochondria, but there also exists an alternative synthesis route for CDP-diacylglycerol that takes place in the endoplasmic reticulum. This second route may supplement this pathway. All membrane-localized enzymes are coloured dark green in the image. First, dihydroxyacetone phosphate (or glycerone phosphate) from glycolysis is used by the cytosolic enzyme glycerol-3-phosphate dehydrogenase [NAD(+)] to synthesize sn-glycerol 3-phosphate. Second, the mitochondrial outer membrane enzyme glycerol-3-phosphate acyltransferase esterifies an acyl-group to the sn-1 position of sn-glycerol 3-phosphate to form 1-acyl-sn-glycerol 3-phosphate (lysophosphatidic acid or LPA). Third, the enzyme 1-acyl-sn-glycerol-3-phosphate acyltransferase converts LPA into phosphatidic acid (PA or 1,2-diacyl-sn-glycerol 3-phosphate) by esterifying an acyl-group to the sn-2 position of the glycerol backbone. PA is then transferred to the inner mitochondrial membrane to continue cardiolipin synthesis. Fourth, magnesium-dependent phosphatidate cytidylyltransferase catalyzes the conversion of PA into CDP-diacylglycerol. Fifth, CDP-diacylglycerol--glycerol-3-phosphate 3-phosphatidyltransferase synthesizes phosphatidylglycerophosphate (PGP). Sixth, phosphatidylglycerophosphatase and protein-tyrosine phosphatase dephosphorylates PGP to form phosphatidylglycerol (PG). Last, cardiolipin synthase catalyzes the synthesis of cardiolipin by transferring a phosphatidyl group from a second CDP-diacylglycerol to PG. It requires a divalent metal cation cofactor.

Proteins:
Glycerol-3-phosphate dehydrogenase [NAD(+)], cytoplasmic (GPD1, P21695); 1-Acyl-sn-glycerol-3-phosphate acyltransferase epsilon (AGPAT5, Q9NUQ2); Phosphatidate cytidylyltransferase 2 (CDS2, O95674); CDP-diacylglycerol--glycerol-3-phosphate 3-phosphatidyltransferase, mitochondrial (PGS1, Q32NB8); Phosphatidylglycerophosphatase and protein-tyrosine phosphatase 1 (PTPMT1, Q8WUK0); Cardiolipin synthase (CRLS1, Q9UJA2); Glycerol-3-phosphate acyltransferase

Genes in the diagram:
GPAM

Metabolites:
CDP-DG(i-12:0/i-18:0); Coenzyme A; Cytidine monophosphate; Cytidine triphosphate; Dihydroxyacetone phosphate; Glycerol 3-phosphate; Hydrogen Ion; Isododecanoyl-CoA; Isooctadecanoyl-CoA; LysoPA(i-12:0/0:0); NAD; NADH; PA(i-12:0/i-18:0); PG(16:0/16:0); PGP(i-12:0/i-18:0); Phosphate; Pyrophosphate; Water

Reactions among these elements:
1. Dihydroxyacetone phosphate + NADH => Glycerol 3-phosphate + NAD; catalyst: Glycerol-3-phosphate dehydrogenase [NAD(+)], cytoplasmic (GPD1)
2. Isododecanoyl-CoA + Glycerol 3-phosphate => Coenzyme A + LysoPA(i-12:0/0:0); catalyst: Glycerol-3-phosphate acyltransferase (GPAM)
3. LysoPA(i-12:0/0:0) + Isooctadecanoyl-CoA => PA(i-12:0/i-18:0) + Coenzyme A; catalyst: 1-Acyl-sn-glycerol-3-phosphate acyltransferase epsilon (AGPAT5)
4. Cytidine triphosphate + PA(i-12:0/i-18:0) => Pyrophosphate + CDP-DG(i-12:0/i-18:0); catalyst: Phosphatidate cytidylyltransferase 2 (CDS2)
5. CDP-DG(i-12:0/i-18:0) + Glycerol 3-phosphate => PGP(i-12:0/i-18:0) + Cytidine monophosphate; catalyst: CDP-diacylglycerol--glycerol-3-phosphate 3-phosphatidyltransferase, mitochondrial (PGS1)

References:
PMID 16678169, PMID 21173190, PMID 22409430, PMID 16460752